pyruvate fermentation to (R)-acetoin II in an organism or community that the file does not name
Subsystem of R_gnavus (DriesClose/Validation-PaRMMoSaHN), a genome-scale metabolic model of an organism or community that the file does not name. It holds 7 reactions and 2 genes.

1. pyruvate:pyruvate acetaldehydetransferase (decarboxylating), EC 2.2.1.6, 4.1.3.18
   H+ + 2 Pyruvate => CO2 + ALCTT  (cytosol)
   Genes: BPNJPA_04755 or BPNJPA_09125

2. 2-Acetolactate pyruvate-lyase (carboxylating), EC 2.2.1.6, 4.1.3.18
   ALCTT + TPP <=> Pyruvate + 2-Hydroxyethyl-ThPP  (cytosol)
   Genes: BPNJPA_04755 or BPNJPA_09125

3. pyruvate:thiamin diphosphate acetaldehydetransferase (decarboxylating), EC 2.2.1.6, 4.1.3.18
   H+ + Pyruvate + TPP => CO2 + 2-Hydroxyethyl-ThPP  (cytosol)
   Genes: BPNJPA_04755 or BPNJPA_09125

4. (S)-2-Aceto-2-hydroxybutanoate pyruvate-lyase (carboxylating), EC 2.2.1.6, 4.1.3.18
   2-Hydroxyethyl-ThPP + 2-Oxobutyrate <=> TPP + 2-Aceto-2-hydroxybutanoate  (cytosol)
   Genes: BPNJPA_04755 or BPNJPA_09125

5. (S)-2-Acetolactate pyruvate-lyase (carboxylating), EC 2.2.1.6, 4.1.3.18
   TPP + (2S)-2-hydroxy-2-methyl-3-oxobutanoate <=> Pyruvate + 2-Hydroxyethyl-ThPP  (cytosol)
   Genes: BPNJPA_04755 or BPNJPA_09125

6. pyruvate:2-oxobutanoate acetaldehydetransferase (decarboxylating), EC 2.2.1.6, 4.1.3.18
   H+ + Pyruvate + 2-Oxobutyrate => CO2 + 2-Aceto-2-hydroxybutanoate  (cytosol)
   Genes: BPNJPA_04755 or BPNJPA_09125

7. pyruvate:pyruvate acetaldehydetransferase (decarboxylating), EC 2.2.1.6, 4.1.3.18
   H+ + 2 Pyruvate => CO2 + (2S)-2-hydroxy-2-methyl-3-oxobutanoate  (cytosol)
   Genes: BPNJPA_04755 or BPNJPA_09125

Genes: BPNJPA_04755, BPNJPA_09125